Cardiolipin Biosynthesis CL(10:0/13:0/i-15:0/i-21:0) (SMP0177325, PW179017)

Organism: Homo sapiens
Category: Metabolic

Summary
Cardiolipin (CL) is an important component of the inner mitochondrial membrane where it constitutes about 20% of the total lipid composition. It is essential for the optimal function of numerous enzymes that are involved in mitochondrial energy metabolism (Wikipedia). Cardiolipin biosynthesis occurs mainly in the mitochondria, but there also exists an alternative synthesis route for CDP-diacylglycerol that takes place in the endoplasmic reticulum. This second route may supplement this pathway. All membrane-localized enzymes are coloured dark green in the image. First, dihydroxyacetone phosphate (or glycerone phosphate) from glycolysis is used by the cytosolic enzyme glycerol-3-phosphate dehydrogenase [NAD(+)] to synthesize sn-glycerol 3-phosphate. Second, the mitochondrial outer membrane enzyme glycerol-3-phosphate acyltransferase esterifies an acyl-group to the sn-1 position of sn-glycerol 3-phosphate to form 1-acyl-sn-glycerol 3-phosphate (lysophosphatidic acid or LPA). Third, the enzyme 1-acyl-sn-glycerol-3-phosphate acyltransferase converts LPA into phosphatidic acid (PA or 1,2-diacyl-sn-glycerol 3-phosphate) by esterifying an acyl-group to the sn-2 position of the glycerol backbone. PA is then transferred to the inner mitochondrial membrane to continue cardiolipin synthesis. Fourth, magnesium-dependent phosphatidate cytidylyltransferase catalyzes the conversion of PA into CDP-diacylglycerol. Fifth, CDP-diacylglycerol--glycerol-3-phosphate 3-phosphatidyltransferase synthesizes phosphatidylglycerophosphate (PGP). Sixth, phosphatidylglycerophosphatase and protein-tyrosine phosphatase dephosphorylates PGP to form phosphatidylglycerol (PG). Last, cardiolipin synthase catalyzes the synthesis of cardiolipin by transferring a phosphatidyl group from a second CDP-diacylglycerol to PG. It requires a divalent metal cation cofactor.

Reactions among these elements
1. Dihydroxyacetone phosphate + NADH => Glycerol 3-phosphate + NAD; enzyme: Glycerol-3-phosphate dehydrogenase [NAD(+)], cytoplasmic (GPD1)
2. Decanoyl-CoA + Glycerol 3-phosphate => Coenzyme A + LysoPA(10:0/0:0); enzyme: Glycerol-3-phosphate acyltransferase (GPAM), glycerol-3-phosphate acyltransferase
3. LysoPA(10:0/0:0) + Tridecanoyl-CoA => Coenzyme A + PA(10:0/13:0); enzyme: 1-Acyl-sn-glycerol-3-phosphate acyltransferase epsilon

Proteins
Glycerol-3-phosphate dehydrogenase [NAD(+)], cytoplasmic (GPD1, P21695); 1-Acyl-sn-glycerol-3-phosphate acyltransferase epsilon (AGPAT5, Q9NUQ2); Phosphatidate cytidylyltransferase 2 (CDS2, O95674); CDP-diacylglycerol--glycerol-3-phosphate 3-phosphatidyltransferase, mitochondrial (PGS1, Q32NB8); Phosphatidylglycerophosphatase and protein-tyrosine phosphatase 1 (PTPMT1, Q8WUK0); Cardiolipin synthase (CRLS1, Q9UJA2); Glycerol-3-phosphate acyltransferase

Genes in the diagram
GPAM

Metabolites
CDP-DG(i-15:0/i-21:0); Coenzyme A; Cytidine monophosphate; Cytidine triphosphate; Decanoyl-CoA; Dihydroxyacetone phosphate; Glycerol 3-phosphate; Hydrogen Ion; LysoPA(10:0/0:0); NAD; NADH; PA(10:0/13:0); PG(16:0/16:0); Phosphate; Pyrophosphate; Tridecanoyl-CoA; Water

References
PMID 16678169, PMID 21173190, PMID 22409430, PMID 18238778, PMID 16460752, PMID 24549054, PMID 7772607, PMID 14702039, PMID 17974005